Vitamins & Cofactor Biosynthesis in an organism or community that the file does not name
Subsystem of bin3.fa_assembly.RAST.mdl (vicru93/Community-scale-metabolic-modelling-in-AD), a genome-scale metabolic model of an organism or community that the file does not name. It holds 3 reactions.
The model file names no subsystems; reactions are grouped by the subsystem or pathway that their identifiers have in BiGG, VMH, KEGG or MetaCyc, so a group may be only a fragment of its pathway.

1. 7,8-didemethyl-8-hydroxy-5-deazariboflavin synthetase
   H2O + 2 NADP + p-hydroxyphenylpyruvate + 4--1-D-Ribitylamino-5-aminouracil -> 2 NADPH + NH3 + 2 H+ + Oxalate + 7,8-didemethyl-8-hydroxy-5-deazariboflavin  (cytosol)

2. 2-phospho-L-lactate synthase
   GTP + L-Lactate -> GDP + H+ + 2-phospho-L-lactate  (cytosol)

3. LPPG synthetase
   2-phospho-L-lactate + GTP -> PPi + lactyl-(2)-diphospho-(5')-guanosine  (cytosol)